wax esters biosynthesis II in an organism or community that the file does not name
Subsystem of Oscillatoria-nigro-viridis (paromita98/RECONSTRUCTION-OF-GENOME-SCALE-METABOLIC-MODEL), a genome-scale metabolic model of an organism or community that the file does not name. It holds 33 reactions.

1. Butanoate:CoA ligase (AMP-forming) (rxn00873_c0), EC 6.2.1.3
   ATP + CoA + Butyrate → PPi + H+ + AMP + Butyryl-CoA  (cytosol)

2. Palmitate:CoA ligase (AMP-forming) (rxn00947_c0), EC 6.2.1.3
   ATP + CoA + Palmitate → PPi + H+ + AMP + Palmitoyl-CoA  (cytosol)

3. FACOAL140(ISO) (rxn05247_c0), EC 6.2.1.3
   ATP + CoA + fa1 → PPi + AMP + fa1coa  (cytosol)

4. FACOAL150(anteiso) (rxn05248_c0), EC 6.2.1.3
   ATP + CoA + fa4 → PPi + AMP + fa4coa  (cytosol)

5. FACOAL150(ISO) (rxn05249_c0), EC 6.2.1.3
   ATP + CoA + fa3 → PPi + AMP + fa3coa  (cytosol)

6. FACOAL160(ISO) (rxn05250_c0), EC 6.2.1.3
   ATP + CoA + fa6 → PPi + AMP + fa6coa  (cytosol)

7. FACOAL170(anteiso) (rxn05251_c0), EC 6.2.1.3
   ATP + CoA + fa12 → PPi + AMP + fa12coa  (cytosol)

8. FACOAL170(ISO) (rxn05252_c0), EC 6.2.1.3
   ATP + CoA + fa11 → PPi + AMP + fa11coa  (cytosol)

9. acyl-coenzyme A ligase (rxn05736_c0), EC 6.2.1.3
   ATP + CoA + Myristic acid → PPi + H+ + AMP + Myristoyl-CoA  (cytosol)

10. fatty-acid-CoA ligase (decanoate transport via vectoral Co-A coupling) (rxn08448_c0), EC 6.2.1.3
   ATP [cytosol] + CoA [cytosol] + H+ [extracellular space] + Decanoate [extracellular space] → PPi [cytosol] + 2 H+ [cytosol] + AMP [cytosol] + Decanoyl-CoA [cytosol]

11. fatty-acid-CoA ligase (dodecanoate transport via vectoral Co-A coupling) (rxn08449_c0), EC 6.2.1.3
   ATP [cytosol] + CoA [cytosol] + H+ [extracellular space] + ddca [extracellular space] → PPi [cytosol] + 2 H+ [cytosol] + AMP [cytosol] + Lauroyl-CoA [cytosol]

12. fatty-acid-CoA ligase (tetradecanoate transport via vectoral Co-A coupling) (rxn08450_c0), EC 6.2.1.3
   ATP [cytosol] + CoA [cytosol] + H+ [extracellular space] + Myristic acid [extracellular space] → PPi [cytosol] + 2 H+ [cytosol] + AMP [cytosol] + Myristoyl-CoA [cytosol]

13. fatty-acid-CoA ligase (tetradecenoate transport via vectoral Co-A coupling) (rxn08451_c0), EC 6.2.1.3
   ATP [cytosol] + CoA [cytosol] + H+ [extracellular space] + tetradecenoate [extracellular space] → PPi [cytosol] + H+ [cytosol] + AMP [cytosol] + Tetradecenoyl-CoA [cytosol]

14. fatty-acid-CoA ligase (hexadecanoate transport via vectoral Co-A coupling) (rxn08452_c0), EC 6.2.1.3
   ATP [cytosol] + CoA [cytosol] + H+ [extracellular space] + Palmitate [extracellular space] → PPi [cytosol] + 2 H+ [cytosol] + AMP [cytosol] + Palmitoyl-CoA [cytosol]

15. fatty-acid-CoA ligase (hexadecenoate transport via vectoral Co-A coupling) (rxn08453_c0), EC 6.2.1.3
   ATP [cytosol] + CoA [cytosol] + H+ [extracellular space] + hexadecenoate [extracellular space] → PPi [cytosol] + H+ [cytosol] + AMP [cytosol] + Hexadecenoyl-CoA [cytosol]

16. fatty-acid-CoA ligase (octadecanoate transport via vectoral Co-A coupling) (rxn08454_c0), EC 6.2.1.3
   ATP [cytosol] + CoA [cytosol] + H+ [extracellular space] + ocdca [extracellular space] → PPi [cytosol] + 2 H+ [cytosol] + AMP [cytosol] + strcoa [cytosol]

17. fatty-acid-CoA ligase (octadecenoate transport via vectoral Co-A coupling) (rxn08455_c0), EC 6.2.1.3
   ATP [cytosol] + CoA [cytosol] + H+ [extracellular space] + octadecenoate [extracellular space] → PPi [cytosol] + H+ [cytosol] + AMP [cytosol] + Octadecenoyl-CoA [cytosol]

18. fatty-acid-CoA ligase (hexanoate transport via vectoral Co-A coupling) (rxn08456_c0), EC 6.2.1.3
   ATP [cytosol] + CoA [cytosol] + H+ [extracellular space] + Hexanoate [extracellular space] → PPi [cytosol] + 2 H+ [cytosol] + AMP [cytosol] + Hexanoyl-CoA [cytosol]

19. fatty-acid-CoA ligase (octanoate transport via vectoral Co-A coupling) (rxn08457_c0), EC 6.2.1.3
   ATP [cytosol] + CoA [cytosol] + H+ [extracellular space] + octanoate [extracellular space] → PPi [cytosol] + 2 H+ [cytosol] + AMP [cytosol] + Octanoyl-CoA [cytosol]

20. octanoyl-CoA ligase (rxn09444_c0), EC 6.2.1.3
   ATP + CoA + octanoate → PPi + H+ + AMP + Octanoyl-CoA  (cytosol)

21. fatty-acid--CoA ligase (octadecynoate) (rxn09447_c0), EC 6.2.1.3
   ATP + CoA + octadecynoate → PPi + AMP + Octadecynoyl-CoA  (cytosol)

22. acyl-coenzyme A ligase (rxn09449_c0), EC 6.2.1.3
   ATP + CoA + ocdca → PPi + H+ + AMP + strcoa  (cytosol)

23. acyl-coenzyme A ligase (rxn09452_c0), EC 6.2.1.3
   ATP + CoA + ddca → PPi + H+ + AMP + Lauroyl-CoA  (cytosol)

24. fatty-acid--CoA ligase (decanoate), peroxisomal (rxn09453_c0), EC 6.2.1.3
   ATP + CoA + Decanoate → PPi + H+ + AMP + Decanoyl-CoA  (cytosol)

25. fatty-acid--CoA ligase (Iso-C16:1) (rxn10019_c0), EC 6.2.1.3
   ATP + CoA + Fatty acid (Iso-C16:1) ⇌ PPi + H+ + AMP + Iso-C16:1 CoA  (cytosol)

26. fatty-acid--CoA ligase (anteiso-C17:1) (rxn10020_c0), EC 6.2.1.3
   ATP + CoA + Fatty acid (Anteiso-C17:1) ⇌ PPi + H+ + AMP + Anteiso-C17:1 CoA  (cytosol)

27. fatty-acid--CoA ligase (Iso-C17:1) (rxn10021_c0), EC 6.2.1.3
   ATP + CoA + Fatty acid (Iso-C17:1) ⇌ PPi + H+ + AMP + Iso-C17:1 CoA  (cytosol)

28. fatty-acid--CoA ligase (Iso-C14:0) (rxn10404_c0), EC 6.2.1.3
   ATP + CoA + fa1 → PPi + AMP + Iso-C14:0 CoA  (cytosol)

29. fatty-acid--CoA ligase (anteiso-C15:0) (rxn10405_c0), EC 6.2.1.3
   ATP + CoA + fa4 → PPi + AMP + Anteiso-C15:0 CoA  (cytosol)

30. fatty-acid--CoA ligase (Iso-C15:0) (rxn10406_c0), EC 6.2.1.3
   ATP + CoA + fa3 → PPi + AMP + Iso-C15:0 CoA  (cytosol)

31. fatty-acid--CoA ligase (Iso-C16:0) (rxn10407_c0), EC 6.2.1.3
   ATP + CoA + fa6 → PPi + AMP + Iso-C16:0 CoA  (cytosol)

32. fatty-acid--CoA ligase (Iso-C17:0) (rxn10409_c0), EC 6.2.1.3
   ATP + CoA + fa11 → PPi + AMP + Iso-C17:0 CoA  (cytosol)

33. acyl coa transferase (c18:1(c9)) (rxn12282_c0), EC 6.2.1.3
   ATP + CoA + Oleate → PPi + H+ + AMP + cis-octadec-9-enoyl-coa  (cytosol)